Organism: Homo sapiens
Category: Metabolic

Description:
A triglyceride (TG, triacylglycerol, TAG, or triacylglyceride) is an ester derived from glycerol and three fatty acids. Triglycerides are the main constituents of body fat in humans and other animals, as well as vegetable fat. They are also present in the blood to enable the bidirectional transference of adipose fat and blood glucose from the liver, and are a major component of human skin oils. (Wikipedia) De novo biosynthesis of triglycerides is also known as the phosphatidic acid pathway, and it is mainly associated with the liver and adipose tissue. All membrane-localized enzymes are coloured dark green in the image. First, dihydroxyacetone phosphate (or glycerone phosphate) from glycolysis is used by the cytosolic enzyme glycerol-3-phosphate dehydrogenase [NAD(+)] to synthesize sn-glycerol 3-phosphate. Second, the mitochondrial outer membrane enzyme glycerol-3-phosphate acyltransferase esterifies an acyl-group to the sn-1 position of sn-glycerol 3-phosphate to form 1-acyl-sn-glycerol 3-phosphate (lysophosphatidic acid or LPA). The next three steps are localized to the endoplasmic reticulum membrane. The enzyme 1-acyl-sn-glycerol-3-phosphate acyltransferase converts LPA into phosphatidic acid (1,2-diacyl-sn-glycerol 3-phosphate) by esterifying an acyl-group to the sn-2 position of the glycerol backbone. Next, magnesium-dependent phosphatidate phosphatase catalyzes the conversion of phosphatidic acid into diacylglycerol. Last, the enzyme diacylglycerol O-acyltransferase synthesizes triacylglycerol from diacylglycerol and a fatty acyl-CoA.

Steps:
1. NADH + Dihydroxyacetone phosphate + Hydrogen Ion => NAD + Glycerol 3-phosphate; enzyme: Glycerol-3-phosphate dehydrogenase [NAD(+)], cytoplasmic (GPD1)
2. Nervonoyl-CoA + Glycerol 3-phosphate => Coenzyme A + LPA(24:1(15Z)/0:0); enzyme: Glycerol-3-phosphate acyltransferase 1, mitochondrial (GPAM)
3. Docosadienoyl-CoA + LPA(24:1(15Z)/0:0) => Coenzyme A + PA(24:1(15Z)/22:2(13Z,16Z)); enzyme: 1-acyl-sn-glycerol-3-phosphate acyltransferase alpha (AGPAT1)
4. Water + PA(24:1(15Z)/22:2(13Z,16Z)) => DG(24:1(15Z)/22:2(13Z,16Z)/0:0) + Phosphate; enzyme: Phosphatidate phosphatase LPIN1 (LPIN1)
5. DG(24:1(15Z)/22:2(13Z,16Z)/0:0) + Eicosadienoyl-CoA => Coenzyme A + TG(24:1(15Z)/22:2(13Z,16Z)/20:2(11Z,14Z)); enzyme: Diacylglycerol O-acyltransferase 1 (DGAT1)

Linked pathways:
Glycolysis via Dihydroxyacetone phosphate

Proteins:
Glycerol-3-phosphate acyltransferase 1, mitochondrial (GPAM, Q9HCL2); Glycerol-3-phosphate dehydrogenase [NAD(+)], cytoplasmic (GPD1, P21695); 1-acyl-sn-glycerol-3-phosphate acyltransferase alpha (AGPAT1, Q99943); Diacylglycerol O-acyltransferase 1 (DGAT1, O75907); Phosphatidate phosphatase LPIN1 (LPIN1, Q14693)

Metabolites:
Coenzyme A; DG(24:1(15Z)/22:2(13Z,16Z)/0:0); Dihydroxyacetone phosphate; Docosadienoyl-CoA; Eicosadienoyl-CoA; Glycerol 3-phosphate; Hydrogen Ion; LPA(24:1(15Z)/0:0); NAD; NADH; Nervonoyl-CoA; PA(24:1(15Z)/22:2(13Z,16Z)); Phosphate; TG(24:1(15Z)/22:2(13Z,16Z)/20:2(11Z,14Z)); Water

References:
PMID 18238778, PMID 21873652, PMID 16214399, PMID 8944226, PMID 24549054, PMID 7772607, PMID 14702039, PMID 17974005

Pathway: De Novo Triacylglycerol Biosynthesis TG(24:1(15Z)/22:2(13Z,16Z)/20:2(11Z,14Z)) (SMP0037137, PW038040)